Lysine biosynthesis in an organism or community that the file does not name
Subsystem of SRR9206191.asm1 (Gibbons-Lab/2021_microbiome_course_data), a genome-scale metabolic model of an organism or community that the file does not name. It holds 5 reactions and 4 genes.
The model file names no subsystems; reactions are grouped by the subsystem or pathway that their identifiers have in BiGG, VMH, KEGG or MetaCyc, so a group may be only a fragment of its pathway.

reaction | equation | compartment | EC | gene rule | PMID
DHDPRx_r: Dihydrodipicolinate reductase (NADH) reversible | 2,3-Dihydrodipicolinate + H+ + NADH -> NAD+ + 2,3,4,5-Tetrahydrodipicolinate | cytosol | 1.3.1.26 | k141_110_110 | -
THPAT: L-2,3,4,5-tetrahydrodipicolinate N2-acetyltransferase | Acetyl-CoA + H2O + 2,3,4,5-Tetrahydrodipicolinate <-> CoA + N-Acetyl-L-2-amino-6-oxopimelate | cytosol | 2.3.1.-, 2.3.1.89 | k141_33_19 | -
ADAPAT: E N-acetyl-L,L-diaminopimelate aminotransferase | L-Glutamate + N-Acetyl-L-2-amino-6-oxopimelate <-> 2-Oxoglutarate + N6-Acetyl-LL-2,6-diaminoheptanedioate | cytosol | 2.6.1.- | k141_107_38 | -
AACT | Acetyl-CoA + 2-Oxoglutarate + H2O + 2 H+ <-> CoA + 2 Hydroxybutane 1 2 4 tricarboxylate C7H7O7 | cytosol | - | k141_21_2 | -
HICITD | Homoisocitrate C7H7O7 + NAD+ <-> 2 Oxoadipate + CO2 + 3 H+ + NADH | cytosol | - | k141_21_2 | -